One subsystem of sboModelWorkspacePostProteins (franciscozorrilla/Chalmers-iGEM2018), a genome-scale metabolic model of Saccharomyces cerevisiae S288C: 19 reactions and 13 genes.

1. aldehyde dehydrogenase (3-aminopropanal, NAD), EC 1.2.1.3
   3-aminopropanal + H2O + NAD -> beta-alanine + 2 H+ + NADH  (cytoplasm)
   Genes: HFD1 or ALD3 or ALD2

2. acetaldehyde dehydrogenase, EC 1.2.1.3
   acetaldehyde + H2O + NAD -> acetate + H+ + NADH  (cytoplasm)
   Genes: HFD1 or ALD2 or ALD5 or ALD4

3. 2-aminoadipate transaminase, EC 2.6.1.39, 2.6.1.57, 2.6.1.7
   2-oxoadipic acid + L-glutamate <-> 2-oxoglutarate + L-2-aminoadipate  (cytoplasm)
   Genes: YER152C or ARO8 or BNA3

4. aspartate transaminase, EC 2.6.1.1
   2-oxoglutarate + L-aspartate <-> L-glutamate + oxaloacetate  (cytoplasm)
   Genes: AAT2

5. histidinol-phosphate transaminase, EC 2.6.1.9
   3-(imidazol-4-yl)-2-oxopropyl dihydrogen phosphate + L-glutamate -> 2-oxoglutarate + L-histidinol phosphate  (cytoplasm)
   Genes: HIS5

6. L-erythro-4-hydroxyglutamate:2-oxoglutarate aminotransferase, EC 2.6.1.1
   2-oxoglutarate + erythro-4-hydroxy-L-glutamic acid -> 4-hydroxy-2-oxoglutarate + L-glutamate  (cytoplasm)
   Genes: AAT2

7. phenylalanine transaminase, EC 2.6.1.39, 2.6.1.57
   2-oxoglutarate + L-phenylalanine <-> keto-phenylpyruvate + L-glutamate  (cytoplasm)
   Genes: ARO8

8. phenylpyruvate decarboxylase, EC 4.1.1.43
   H+ + keto-phenylpyruvate -> CO2 + phenylacetaldehyde  (cytoplasm)
   Genes: ARO10

9. aldehyde dehydrogenase (phenylacetaldehyde, NAD), EC 1.2.1.3
   H2O + NAD + phenylacetaldehyde -> 2 H+ + NADH + phenylacetic acid  (cytoplasm)
   Genes: ALD3 or ALD2

10. phenylalanine transaminase, EC 2.6.1.57, 2.6.1.7
   L-phenylalanine + pyruvate <-> keto-phenylpyruvate + L-alanine  (cytoplasm)
   Genes: ARO9

11. tryptophan transaminase, EC 2.6.1.57, 2.6.1.7
   keto-phenylpyruvate + L-tryptophan -> indole-3-pyruvate + L-phenylalanine  (cytoplasm)
   Genes: ARO9

12. tyrosine transaminase, EC 2.6.1.57, 2.6.1.7
   3-(4-hydroxyphenyl)pyruvate + L-alanine <-> L-tyrosine + pyruvate  (cytoplasm)
   Genes: ARO9

13. tyrosine transaminase, EC 2.6.1.39, 2.6.1.57
   3-(4-hydroxyphenyl)pyruvate + L-glutamate <-> 2-oxoglutarate + L-tyrosine  (cytoplasm)
   Genes: ARO8

14. tryptophan transaminase, EC 2.6.1.39, 2.6.1.57
   2-oxoglutarate + L-tryptophan -> indole-3-pyruvate + L-glutamate  (cytoplasm)
   Genes: ARO8

15. aspartate transaminase, EC 2.6.1.1
   L-glutamate + oxaloacetate -> 2-oxoglutarate + L-aspartate  (mitochondrion)
   Genes: AAT1

16. L-erythro-4-hydroxyglutamate:2-oxoglutarate aminotransferase, EC 2.6.1.1
   2-oxoglutarate + erythro-4-hydroxy-L-glutamic acid -> 4-hydroxy-2-oxoglutarate + L-glutamate  (mitochondrion)
   Genes: AAT1

17. aspartate transaminase, EC 2.6.1.1
   2-oxoglutarate + L-aspartate <-> L-glutamate + oxaloacetate  (peroxisome)
   Genes: AAT2

18. tyrosine transaminase, EC 2.6.1.1
   3-(4-hydroxyphenyl)pyruvate + L-glutamate -> 2-oxoglutarate + L-tyrosine  (peroxisome)
   Genes: AAT2

19. L-erythro-4-hydroxyglutamate:2-oxoglutarate aminotransferase, EC 2.6.1.1
   2-oxoglutarate + erythro-4-hydroxy-L-glutamic acid -> 4-hydroxy-2-oxoglutarate + L-glutamate  (peroxisome)
   Genes: AAT2

Genes: YER152C, ARO8, BNA3, HFD1, ALD3, ALD2, AAT2, AAT1, HIS5, ARO10, ALD5, ALD4, ARO9

Subsystem: Phenylalanine metabolism